KBase model GCF_000190595.1: Nitrogen metabolism
Organism: Cellulophaga lytica DSM 7489
3 reactions and 6 genes.
The model file names no subsystems; reactions are grouped by the subsystem or pathway that their identifiers have in BiGG, VMH, KEGG or MetaCyc, so a group may be only a fragment of its pathway.

reaction | equation | compartment | EC | gene rule | PMID
rxn00568_c0: ammonium-hydroxide:NADP+ oxidoreductase | 3 NADH + 5 H+ + Nitrite -> 2 H2O + 3 NAD + NH3 | cytosol | 1.6.6.-, 1.7.1.15, 1.7.1.4 | CELLY_RS04110 or (nirD [CELLY_RS03735] and nirB [CELLY_RS03730] and CELLY_RS03685) | -
rxn00102_c0: carbonate hydro-lyase (carbon-dioxide-forming) | H+ + H2CO3 <-> H2O + CO2 | cytosol | 4.2.1.1 | CELLY_RS06055 and CELLY_RS05785 | -
rxn00569_c0: Nitrite reductase (NAD(P)H) | 3 NADPH + 5 H+ + Nitrite -> 2 H2O + 3 NADP + NH3 | cytosol | 1.7.1.4 | (nirD [CELLY_RS03735] and nirB [CELLY_RS03730]) or CELLY_RS04110 | -

Genes: CELLY_RS04110, nirD, nirB, CELLY_RS03685, CELLY_RS06055, CELLY_RS05785